NAD metabolism in Campylobacter jejuni subsp jejuni 1854
Subsystem of AGORA2 Campylobacter jejuni subsp jejuni 1854, a genome-scale metabolic model of Campylobacter jejuni subsp jejuni 1854, version 2.01. It holds 12 reactions and 11 genes.

- ATP + NAD+ -> ADP + H+ + NADP+ in the cytosol. NAD Kinase (EC 2.7.1.23), encoded by CJE77_RS03230. Rhea 18632; KEGG R00104; MetaNetX MNXR101882.
- dTTP + NAD+ -> dTDP + H+ + NADP+ in the cytosol. NAD kinase (dTTP) (EC 2.7.1.23), encoded by CJE77_RS03230. MetaNetX MNXR94325.
- ATP + H+ + NMN -> NAD+ + Diphosphate in the cytosol. nicotinamide-nucleotide adenylyltransferase (EC 2.7.7.1, 2.7.7.18), encoded by CJE77_RS05650. Rhea 21363; KEGG R00137; MetaNetX MNXR95841.
- ADP + H+ + NMN -> ATP + N-Ribosylnicotinamide in the cytosol. NMN phosphatase (EC 3.1.3.2), encoded by CJE77_RS01005. MetaNetX MNXR4644.
- phosphate + N-Ribosylnicotinamide <-> H+ + Nicotinamide + alpha-D-Ribose 1-phosphate in the cytosol. Purine-Nucleoside Phosphorylase (EC 2.4.2.-, 2.4.2.1), encoded by WP_002928175.1. KEGG R02294; MetaNetX MNXR103048.
- H2O + Nicotinamide -> Nicotinate + Ammonium in the cytosol. nicotinamidase (EC 3.5.1.19), encoded by CJE77_RS01290. MetaNetX MNXR83458.
- H+ + Nicotinate + 5-Phospho-alpha-D-ribose 1-diphosphate -> Nicotinate D-ribonucleotide + Diphosphate in the cytosol. NAPRTase (EC 2.4.2.11), encoded by WP_002927824.1 or CJE77_RS04070 or WP_002927429.1. MetaNetX MNXR101910.
- ATP + H+ + Nicotinate D-ribonucleotide -> Deamino-NAD+ + Diphosphate in the cytosol. Nicotinate-Nucleotide Adenylyltransferase (EC 2.7.7.1, 2.7.7.18), encoded by 889233.3.543_4.peg. Rhea 22863; KEGG R03005; MetaNetX MNXR101978.
- ATP + Deamino-NAD+ + Ammonium -> AMP + H+ + NAD+ + Diphosphate in the cytosol. NAD synthase (nh3) (EC 6.3.1.5, 6.3.5.1), encoded by 889233.3.980.peg. Rhea 21191; KEGG R00189; MetaNetX MNXR101897.
- ATP + Deamino-NAD+ + L-glutamine + H2O -> AMP + L-glutamate + H+ + NAD+ + Diphosphate in the cytosol. NAD Synthase (Glutamine-Hydrolysing) (EC 6.3.5.1), encoded by WP_002858611.1. Rhea 24387; KEGG R00257; MetaNetX MNXR97678.
- 5,6-Dimethylbenzimidazole + Nicotinate D-ribonucleotide -> N1-(5-Phospho-alpha-D-ribosyl)-5,6-dimethylbenzimidazole + H+ + Nicotinate in the cytosol. Nicotinate-nucleotide dimethylbenzimidazole phosphoribosyltransferase (EC 2.4.2.21), no gene assigned. MetaNetX MNXR3837.
- H+ + Nicotinate + alpha-D-Ribose 1-phosphate <-> Nicotinate D-ribonucleoside + phosphate in the cytosol. nucleotide phosphatase (EC 2.4.2.1), encoded by WP_002928175.1. MetaNetX MNXR3856.

Genes: CJE77_RS03230, 889233.3.980.peg, WP_002858611.1, WP_002927824.1, CJE77_RS04070, WP_002927429.1, CJE77_RS05650, CJE77_RS01005, CJE77_RS01290, 889233.3.543_4.peg, WP_002928175.1